AGORA2 Acinetobacter pittii CIP 70 29: Galactose metabolism
Organism: Acinetobacter pittii CIP 70 29
4 reactions and 6 genes.

1. 2-dehydro-3-deoxy-6-phosphogalactonate aldolase (DDPGALA), EC 4.1.2.21
   2-Dehydro-3-deoxy-D-galactonate 6-phosphate <=> Glyceraldehyde 3-phosphate + Pyruvate  (cytosol)
   Genes: F928_RS08150 or WP_000338783.1

2. UTP-Glucose-1-Phosphate Uridylyltransferase (GALU), EC 2.7.7.9
   D-Glucose 1-phosphate + H+ + UTP <=> Diphosphate + UDPglucose  (cytosol)
   Genes: F928_RS21480 or WP_005079612.1

3. UDPglucose 4-Epimerase (UDPG4E), EC 5.1.3.2
   UDPglucose <=> UDP-D-galactose(2-)  (cytosol)
   Genes: F928_RS08910

4. 1,4-Lactone hydroxyacylhydrolase (LHAH)
   1,4-Lactone + H2O <=> 4-Hydroxyacid + H+  (cytosol)
   Genes: WP_002120328.1

Genes: F928_RS08150, WP_000338783.1, F928_RS21480, WP_005079612.1, WP_002120328.1, F928_RS08910